Path2Models BMID000000140608: Nitrogen metabolism
Organism: Streptococcus pyogenes serotype M4 (strain MGAS10750)
5 reactions and 7 genes.
The model assigns no subsystems; reactions are grouped by the KEGG pathway of their KEGG reaction, so a group may be only a fragment of its pathway. Arrows are two-way because the pipeline did not curate directions.

- H(+) + L-glutamine zwitterion + ADP + phosphate <-> NH4(+) + ATP + L-glutamate in the intracellular. L-Glutamate:ammonia ligase (ADP-forming) (EC 6.3.1.2), encoded by MGAS10750_Spy1654 or MetaCyc_GI3S_1722_MONOMER.
- H2O + NAD(+) + L-glutamate <-> H(+) + NADH(2-) + NH4(+) + 2-oxoglutarate in the intracellular. L-glutamate:NAD+ oxidoreductase (deaminating) (EC 1.4.1.2, 1.4.1.3, 1.4.1.4), no gene assigned.
- 3 H(+) + carbamoyl phosphate(2-) + 2 ADP + phosphate <-> CO(2) + NH4(+) + H2O + 2 ATP in the intracellular. Carbon-dioxide:ammonia ligase (ADP-forming,carbamate-phosphorylating) (EC 6.3.4.16), encoded by MGAS10750_Spy1377 or MetaCyc_GI3S_783_MONOMER or MetaCyc_GI3S_785_MONOMER.
- H(+) + bicarbonate <-> CO(2) + H2O in the intracellular. carbonate hydro-lyase (carbon-dioxide-forming) (EC 1.6.5.4, 4.2.1.1), encoded by MGAS10750_Spy0196 or MetaCyc_GI3S_242_MONOMER.
- ATP + carbamate <-> carbamoyl phosphate(2-) + ADP in the intracellular. ATP:carbamate phosphotransferase (EC 2.7.2.2, 6.3.4.16), encoded by MGAS10750_Spy1377.